AGORA2 Helicobacter pylori HP250BSi, a genome-scale metabolic model of Helicobacter pylori HP250BSi: subsystems with one or two reactions
Reactions are grouped by the subsystem they have in other AGORA2 strains.

Ascorbate and aldarate metabolism
- 2-Dehydro-3-deoxy-L-pentonate => 2,5-Dioxopentanoate + H2O in the cytoplasm. 2-Dehydro-3-deoxy-L-arabinonate hydro-lyase (EC 4.2.1.43), encoded by HMPREF1447_RS01515 or WP_001950250.1.

Benzoate degradation
- 2-Hydroxymuconate <=> 4-Oxalocrotonate in the cytoplasm. 4-oxalocrotonate tautomerase (EC 5.3.2.6), encoded by HMPREF1447_RS02665.

Butanoate metabolism
- 2-Oxoglutarate + H+ + NADH <=> 2-hydroxyglutarate + NAD+ in the cytoplasm. 2-hydroxyglutarate dehydrogenase (EC 1.1.99.2), encoded by HMPREF1447_RS01245 or WP_000285060.1.

Carbon fixation pathways in prokaryotes
- 3-hydroxypropanoyl-CoA(4-) <=> H2O + acryloyl-CoA(4-) in the cytoplasm. 3-Hydroxypropionyl-CoA hydro-lyase, encoded by WP_001949200.1 or HMPREF1447_RS03860.

Plant polysaccharide degradation
- Apigenin 7-O-beta-D-glucoside + UDP-apiose <=> Apigenin 7-O-[beta-D-apiosyl-(1->2)-beta-D-glucoside] + H+ + UDP in the cytoplasm. UDP-apiose:apigenin 7-O-beta-D-glucoside 2-O-beta-D-apiofuranosyltransferase, encoded by HMPREF1447_RS04980.

Atrazine degradation
- Biuret + H2O <=> Allophanate + Ammonium in the cytoplasm. biuret amidohydrolase, encoded by HMPREF1447_RS04120 or WP_001949865.1.
- Biuret + H2O + H+ <=> CO2 + Ammonium + Urea in the cytoplasm. Biuret amidohydrolase, encoded by HMPREF1447_RS04120 or WP_001949865.1.

Transport, extracellular
- Benzamide [extracellular] <=> Benzamide [periplasm]. Benzamide diffusion extracellular to periplasm, no gene assigned.

C5-branched dibasic acid metabolism
- (3S)-Citryl-CoA <=> Acetyl-CoA + H+ + Oxaloacetate in the cytoplasm. (3S)-citryl-CoA oxaloacetate-lyase (acetyl-CoA-forming), encoded by HMPREF1447_RS05040 or WP_033587475.1.

Squalene and cholesterol synthesis
- (R)-5-Diphosphomevalonate + ATP => ADP + CO2 + Isopentenyl diphosphate + phosphate in the cytoplasm. Diphosphomevalonate Decarboxylase, Cytosol, encoded by WP_025448487.1.
- Farnesyl diphosphate <=> alpha-Farnesene + Diphosphate in the cytoplasm. (2E,6E)-farnesyl-diphosphate diphosphate-lyase(alpha-farnesene-forming), encoded by HMPREF1447_RS02875 or WP_001949142.1.

Methane metabolism
- alpha,beta-Dihydroxyethyl-ThDP + formaldehyde <=> glycerone + H+ + Thiamine diphosphate in the cytoplasm. alpha,beta-Dihydroxyethyl-TPP:formaldehyde glycolaldehydetransferase, encoded by WP_025448468.1.
- formaldehyde + D-xylulose 5-phosphate(2-) <=> glycerone + Glyceraldehyde 3-phosphate in the cytoplasm. D-Xylulose-5-phosphate:formaldehyde glycolaldehydetransferase, encoded by WP_025448468.1.

Bile acid metabolism
- Glycodeoxycholic Acid + H2O => deoxycholic acid + Glycine + H+ in the periplasm. Glycodeoxycholate hydrolysis by bile salt hydrolase (EC 3.5.1.24), periplasmatic, no gene assigned.
- H2O + Taurodeoxycholic acid => deoxycholic acid + Taurine in the periplasm. Taurodeoxycholate hydrolysis by bile salt hydrolase (EC 3.5.1.24), periplasmatic, no gene assigned.

tRNA Charging
- L-Glutamyl-tRNA(Glu) + H+ + NADPH => L-Glutamate 1-semialdehyde + NADP+ + tRNA (Glu) in the cytoplasm. glutamyl-tRNA reductase (EC 1.2.1.70), encoded by HMPREF1447_RS04770 or WP_001949882.1.
- ATP + L-glutamate + tRNA (Glu) => AMP + L-Glutamyl-tRNA(Glu) + Diphosphate in the cytoplasm. Glutamyl-tRNA synthetase (EC 6.1.1.17), encoded by HMPREF1447_RS05810.

Geraniol degradation
- H2O + NAD+ + trans-Citral <=> Geranic acid + 2 H+ + NADH in the cytoplasm. geranial:NAD+ oxidoreductase, encoded by WP_001949375.1 or HMPREF1447_RS00405.

Tetrahydrobiopterin metabolism
- GTP + H2O => 7,8-dihydroneopterin 3-triphosphate(4-) + Formate + H+ in the cytoplasm. GTP Cyclohydrolase I (EC 3.5.4.16), encoded by 1159075.3.1463_1.peg.

Sphingolipid metabolism
- H2O + sphingomyelin betaine => choline phosphate(1-) + N-acylsphingosine + H+ in the cytoplasm. Sphingomyelin Phosphodiesterase (EC 3.1.4.12), encoded by HMPREF1447_RS01715.

Selenoamino acid metabolism
- H2O + selenomethionine <=> 2-Oxobutanoate + Methaneselenol + Ammonium in the cytoplasm. Cystathionine Gamma-Lyase (EC 4.4.1.1), encoded by 1159075.3.78.peg.
- Selenohomocysteine + L-serine => H2O + Selenocystathionine in the cytoplasm. Selanocystathionine Beta-Synthase (EC 4.2.1.22), encoded by HMPREF1447_RS01730.

Taurine and hypotaurine metabolism
- L-cysteate(1-) + H+ => CO2 + Taurine in the cytoplasm. 3-Sulfoalanine Carboxy-Lyase (EC 4.1.1.15, 4.1.1.29), encoded by HMPREF1447_RS00240 or WP_001949206.1.
- L-arginine + Taurine <=> Ornithine + Taurocyamine in the cytoplasm. L-arginine:taurine amidinotransferase, encoded by HMPREF1447_RS06255 or WP_001950121.1.

Histone phosphorylation
- Protein serine <=> [Protein]-D-serine in the cytoplasm. [Protein]-L-serine epimerase, encoded by WP_001949535.1 or HMPREF1447_RS07255.
- ATP + Protein histidine => ADP + H+ + Protein N-pros-phosphohistidine in the cytoplasm. ATP:protein-L-histidine N(pi)-phosphotransferase, encoded by HMPREF1447_RS00330 or WP_025448430.1.

Limonene and pinene degradation
- cis-2-Methyl-5-isopropylhexa-2,5-dienal + H2O + NAD+ <=> cis-2-Methyl-5-isopropylhexa-2,5-dienoic acid + 2 H+ + NADH in the cytoplasm. cis-2-Methyl-5-isopropylhexa-2,5-dienal dehydrogenase, encoded by WP_001949375.1 or HMPREF1447_RS00405.
- H2O + NAD+ + trans-2-Methyl-5-isopropylhexa-2,5-dienal <=> 2 H+ + NADH + trans-2-Methyl-5-isopropylhexa-2,5-dienoic acid in the cytoplasm. trans-2-Methyl-5-isopropylhexa-2,5-dienal dehydrogenase, encoded by WP_001949375.1 or HMPREF1447_RS00405.

Naphthalene degradation
- 2-Methylnaphthalene + Fumarate => Naphthyl-2-methyl-succinic acid in the cytoplasm. Spore photoproduct lyase (EC 4.1.99.-), encoded by WP_001949858.1.

Cyanoamino acid metabolism
- (Z)-Phenylacetaldehyde oxime <=> Benzyl cyanide + H2O in the cytoplasm. (Z)-phenylacetaldehyde-oxime hydro-lyase, encoded by WP_001949094.1 or HMPREF1447_RS07405.

Oxidative phosphorylation
- H2O + Diphosphate => H+ + 2 phosphate in the cytoplasm. Inorganic Diphosphatase (EC 3.6.1.1), encoded by WP_001047374.1 or HMPREF1447_RS06905.

Isoquinoline alkaloid biosynthesis
- S-Adenosyl-L-methionine + Phospholipid olefinic fatty acid <=> S-Adenosyl-L-homocysteine + H+ + Phospholipid methylene fatty acid in the cytoplasm. S-Adenosyl-L-methionine:unsaturated-phospholipid methyltransferase, encoded by HMPREF1447_RS06195.

Others
- H2O + Trimetaphosphate <=> H+ + triphosphate(5-) in the cytoplasm. Trimetaphosphate hydrolase, encoded by WP_001949806.1.
- H2O + Peptide-L-methionine + Oxidized thioredoxin <=> Peptide-L-methionine (R)-S-oxide + Reduced thioredoxin in the cytoplasm. Peptide-methionine thioredoxin-disulfide S-oxidoreductase, encoded by HMPREF1447_RS02120.

Unassigned
- Isocitrate + NADP+ <=> oxalatosuccinate(3-) + H+ + NADPH in the cytoplasm. Isocitrate:NADP+ Oxidoreductase (Decarboxylating) Ec:1.1.1.42, encoded by HMPREF1447_RS01595.
- oxalatosuccinate(3-) + H+ => 2-Oxoglutarate + CO2 in the cytoplasm. Oxalosuccinate:NADP+ Oxidoreductase (Decarboxylating) Ec:1.1.1.42, encoded by HMPREF1447_RS01595.

CoA catabolism
- N-[(R)-pantothenoyl]-L-cysteinate + ATP <=> N-((R)-4-Phosphopantothenoyl)-L-cysteine + ADP + H+ in the cytoplasm. ATP:Pantothenate 4-Phosphotransferase (EC 2.7.1.33), encoded by WP_001949809.1.

Bile acid synthesis
- NAD+ + 5beta-cholestane-3alpha,7alpha,26-triol <=> H+ + NADH + 3alpha,7alpha-dihydroxy-5beta-cholestan-26-al in the cytoplasm. Alcohol Dehydrogenase Bile Acid Biosynthesis, encoded by HMPREF1447_RS01155 or HMPREF1447_RS03840 or WP_025448456.1.